AGORA2 Streptococcus mutans NLML8: Transport, extracellular
Organism: Streptococcus mutans NLML8
152 reactions and 107 genes.

- 4-Aminobenzoate [extracellular space] + proton [extracellular space] → 4-Aminobenzoate [cytosol] + proton [cytosol]. 4-aminobenzoic acid transport via proton symport, no gene assigned.
- Acetaldehyde [extracellular space] ⇌ Acetaldehyde [cytosol]. Acetaldehyde Reversible Transport, no gene assigned. MetaNetX MNXR95212.
- N-acetyl-D-glucosamine [extracellular space] + proton [extracellular space] → N-acetyl-D-glucosamine [cytosol] + proton [cytosol]. N-acetylglucosamine transport via proton symport irreversible, no gene assigned.
- N-acetyl-D-glucosamine [extracellular space] + Phosphoenolpyruvate [cytosol] → N-acetyl-D-glucosamine 6-phosphate(2-) [cytosol] + Pyruvate [cytosol]. N-Acetyl-D-glucosamine transport via PEP:Pyr PTS (EC 2.7.1.69), encoded by unknown genes and SMU88_RS04455. MetaNetX MNXR81468.
- (R)-Acetoin [extracellular space] ⇌ (R)-Acetoin [cytosol]. R acetoin diffusion, no gene assigned.
- Acetate [extracellular space] ⇌ Acetate [cytosol]. acetate transporter, no gene assigned.
- Adenine [extracellular space] + proton [extracellular space] → Adenine [cytosol] + proton [cytosol]. adenine transport in via proton symport, no gene assigned.
- Adenosylcobalamin [extracellular space] + ATP [cytosol] + Water [cytosol] → Adenosylcobalamin [cytosol] + ADP [cytosol] + proton [cytosol] + hydrogenphosphate [cytosol]. Adenosylcobalamin transport via ABC system, encoded by 857115.3.1019_58.peg. MetaNetX MNXR79875.
- L-alanyl-L-aspartate [extracellular space] + ATP [cytosol] + Water [cytosol] → ADP [cytosol] + L-alanyl-L-aspartate [cytosol] + proton [cytosol] + hydrogenphosphate [cytosol]. L-alanyl-L-aspartate transport via ABC system, encoded by SMU88_RS01495 or SMU88_RS01505 or SMU88_RS01500 or SMU88_RS01515. MetaNetX MNXR66728.
- L-alanyl-L-glutamine [extracellular space] + ATP [cytosol] + Water [cytosol] → ADP [cytosol] + L-alanyl-L-glutamine [cytosol] + proton [cytosol] + hydrogenphosphate [cytosol]. L-alanyl-L-glutamine transport via ABC system, encoded by SMU88_RS01495 or SMU88_RS01505 or SMU88_RS01500 or SMU88_RS01515. MetaNetX MNXR66733.
- L-alanyl-L-glutamate [extracellular space] + ATP [cytosol] + Water [cytosol] → ADP [cytosol] + L-alanyl-L-glutamate [cytosol] + proton [cytosol] + hydrogenphosphate [cytosol]. L-alanyl-L-glutamate transport via ABC system, encoded by SMU88_RS01495 or SMU88_RS01505 or SMU88_RS01500 or SMU88_RS01515. MetaNetX MNXR27782.
- L-alanylglycine [extracellular space] + ATP [cytosol] + Water [cytosol] → ADP [cytosol] + L-alanylglycine [cytosol] + proton [cytosol] + hydrogenphosphate [cytosol]. L-alanylglycine transport via ABC system, encoded by SMU88_RS01495 or SMU88_RS01505 or SMU88_RS01500 or SMU88_RS01515. MetaNetX MNXR66734.
- L-alanyl-L-histidine [extracellular space] + ATP [cytosol] + Water [cytosol] → ADP [cytosol] + L-alanyl-L-histidine [cytosol] + proton [cytosol] + hydrogenphosphate [cytosol]. L-alanyl-L-histidine transport via ABC system, encoded by SMU88_RS01495 or SMU88_RS01505 or SMU88_RS01500 or SMU88_RS01515. MetaNetX MNXR66735.
- L-alanyl-L-leucine [extracellular space] + ATP [cytosol] + Water [cytosol] → ADP [cytosol] + L-alanyl-L-leucine [cytosol] + proton [cytosol] + hydrogenphosphate [cytosol]. L-alanyl-L-leucine transport via ABC system, encoded by SMU88_RS01495 or SMU88_RS01505 or SMU88_RS01500 or SMU88_RS01515. MetaNetX MNXR66736.
- L-alanyl-L-threonine [extracellular space] + ATP [cytosol] + Water [cytosol] → ADP [cytosol] + L-alanyl-L-threonine [cytosol] + proton [cytosol] + hydrogenphosphate [cytosol]. L-alanyl-L-threonine transport via ABC system, encoded by SMU88_RS01495 or SMU88_RS01505 or SMU88_RS01500 or SMU88_RS01515. MetaNetX MNXR79909.
- L-alanine [extracellular space] + proton [extracellular space] ⇌ L-alanine [cytosol] + proton [cytosol]. L-Alanine Reversible Transport via Proton Symport, no gene assigned. MetaNetX MNXR95704.
- Arbutin [extracellular space] + Phosphoenolpyruvate [cytosol] → Arbutin 6-phosphate [cytosol] + Pyruvate [cytosol]. arbutin transport via PEP:Pyr PTS, encoded by unknown gene and SMU88_RS08835 and SMU88_RS04455 and SMU88_RS08835 and SMU88_RS08835. MetaNetX MNXR27756.
- L-arabinose [extracellular space] + ATP [cytosol] + Water [cytosol] → ADP [cytosol] + L-arabinose [cytosol] + proton [cytosol] + hydrogenphosphate [cytosol]. L-arabinose transport via ABC system (EC 3.6.3.17), encoded by (SMU88_RS02840 and SMU88_RS02845 and SMU88_RS02835) or (SMU88_RS02825 or SMU88_RS06180). MetaNetX MNXR774.
- L-arginine [extracellular space] + ATP [cytosol] + Water [cytosol] → ADP [cytosol] + L-arginine [cytosol] + proton [cytosol] + hydrogenphosphate [cytosol]. L-arginine transport via ABC system (EC 3.6.3.21), encoded by 857115.3.1580_30.peg. MetaNetX MNXR785.
- Arsenobetaine [extracellular space] + ATP [cytosol] + Water [cytosol] → ADP [cytosol] + Arsenobetaine [cytosol] + proton [cytosol] + hydrogenphosphate [cytosol]. arsenobetaine transport in via ABC system, encoded by SMU88_RS04940 and SMU88_RS04945 and SMU88_RS04945. MetaNetX MNXR79898.
- L-aspartate [extracellular space] + proton [extracellular space] ⇌ L-aspartate [cytosol] + proton [cytosol]. L-aspartate reversible transport via proton symport, no gene assigned. MetaNetX MNXR873.
- ATP [cytosol] + Biotin [extracellular space] + Water [cytosol] → ADP [cytosol] + Biotin [cytosol] + proton [cytosol] + hydrogenphosphate [cytosol]. Biotin transport via ABC system, encoded by 857115.3.203_16.peg. MetaNetX MNXR27598.
- ATP [cytosol] + butanesulfonate [extracellular space] + Water [cytosol] → ADP [cytosol] + butanesulfonate [cytosol] + proton [cytosol] + hydrogenphosphate [cytosol]. butanesulfonate transport via ABC system, encoded by unknown genes and SMU88_RS04605. MetaNetX MNXR55116.
- Benzamide [extracellular space] + proton [extracellular space] ⇌ Benzamide [cytosol] + proton [cytosol]. Benzamide transport via proton symport, no gene assigned.
- benzoate [cytosol] → benzoate [extracellular space]. beta-glucuronidase reaction product export Benzoate, no gene assigned.
- calcium(2+) [extracellular space] + proton [cytosol] → calcium(2+) [cytosol] + proton [extracellular space]. Calcium transport via proton antiport, irreversible, no gene assigned. MetaNetX MNXR1036.
- ATP [cytosol] + Cadmium [cytosol] + Water [cytosol] → ADP [cytosol] + Cadmium [extracellular space] + proton [cytosol] + hydrogenphosphate [cytosol]. cadmium transport out via ABC system (EC 3.6.3.3, 3.6.3.46), encoded by SMU88_RS06245. MetaNetX MNXR19981.
- cellobiose [extracellular space] + Phosphoenolpyruvate [cytosol] → 6-Phospho-beta-D-glucosyl-(1,4)-D-glucose [cytosol] + Pyruvate [cytosol]. cellobiose transport via PEPPyr PTS, encoded by (SMU88_RS03995 and SMU88_RS04005) or SMU88_RS03985. MetaNetX MNXR66727.
- ATP [cytosol] + L-cysteinylglycine [extracellular space] + Water [cytosol] → ADP [cytosol] + L-cysteinylglycine [cytosol] + proton [cytosol] + hydrogenphosphate [cytosol]. L-cysteinylglycine transport via ABC system, encoded by SMU88_RS01495 or SMU88_RS01505 or SMU88_RS01500 or SMU88_RS01515. MetaNetX MNXR1130.
- ATP [cytosol] + Choline [extracellular space] + Water [cytosol] → ADP [cytosol] + Choline [cytosol] + proton [cytosol] + hydrogenphosphate [cytosol]. choline transport via ABC system, encoded by SMU88_RS03235 and SMU88_RS03250 and SMU88_RS03245 and SMU88_RS03240. MetaNetX MNXR1145.
- ATP [cytosol] + Choline sulfate [extracellular space] + Water [cytosol] → ADP [cytosol] + Choline sulfate [cytosol] + proton [cytosol] + hydrogenphosphate [cytosol]. Choline ABC transport, encoded by SMU88_RS03250 and SMU88_RS03235 and SMU88_RS03240 and SMU88_RS03245. MetaNetX MNXR1157.
- Citrate [extracellular space] + proton [extracellular space] → Citrate [cytosol] + proton [cytosol]. citrate transport in via proton symport, encoded by I6L88_RS04290.
- Carbon dioxide [extracellular space] ⇌ Carbon dioxide [cytosol]. CO2 Transporter via Diffusion, no gene assigned. MetaNetX MNXR96810.
- Co2+ [cytosol] ⇌ Co2+ [extracellular space]. cobalt transport in/out via permease (no H+), encoded by SMU88_RS08975. MetaNetX MNXR82021.
- ATP [cytosol] + L-Carnitine [extracellular space] + Water [cytosol] → ADP [cytosol] + L-Carnitine [cytosol] + proton [cytosol] + hydrogenphosphate [cytosol]. L-carnitine transport via ABC system, encoded by SMU88_RS03235 and SMU88_RS03250 and SMU88_RS03240 and SMU88_RS03245. MetaNetX MNXR93923.
- ATP [cytosol] + crotonobetaine [extracellular space] + Water [cytosol] → ADP [cytosol] + crotonobetaine [cytosol] + proton [cytosol] + hydrogenphosphate [cytosol]. Crotono-betaine ABC transport, encoded by SMU88_RS04945 and SMU88_RS04940 and SMU88_RS04945. MetaNetX MNXR1315.
- ATP [cytosol] + L-cysteine [extracellular space] + Water [cytosol] → ADP [cytosol] + L-cysteine [cytosol] + proton [cytosol] + hydrogenphosphate [cytosol]. L-cysteine transport via ABC system (EC 3.6.3.21), encoded by 857115.3.1223_19.peg or 857115.3.51_19.peg or 857115.3.52_20.peg. MetaNetX MNXR1366.
- Diacetyl [cytosol] + proton [extracellular space] → Diacetyl [extracellular space] + proton [cytosol]. diacetyl transport out via proton antiport, no gene assigned.
- ATP [cytosol] + Gemcitabine [extracellular space] + Water [cytosol] → ADP [cytosol] + Gemcitabine [cytosol] + proton [cytosol] + hydrogenphosphate [cytosol]. Gemcitabine (2,2-difluorodeoxycytidine) Purine nucleoside ABC transporter, encoded by 857115.3.412_25.peg or 857115.3.413_24.peg or 857115.3.414_23.peg or 857115.3.415_22.peg.
- 2,2-Difluorodeoxyuridine [cytosol] → 2,2-Difluorodeoxyuridine [extracellular space]. 2,2-Difluorodeoxyuridine export, encoded by 857115.3.412_25.peg or 857115.3.413_24.peg or 857115.3.414_23.peg or 857115.3.415_22.peg.
- ATP [cytosol] + ethanesulfonate [extracellular space] + Water [cytosol] → ADP [cytosol] + ethanesulfonate [cytosol] + proton [cytosol] + hydrogenphosphate [cytosol]. ethanesulfonate transport via ABC system, encoded by unknown genes and SMU88_RS04605. MetaNetX MNXR68817.
- Ethanol [extracellular space] + proton [extracellular space] ⇌ Ethanol [cytosol] + proton [cytosol]. ethanol reversible transport via proton symport, no gene assigned.
- ATP [cytosol] + Fe2+ [extracellular space] + Water [cytosol] → ADP [cytosol] + Fe2+ [cytosol] + proton [cytosol] + hydrogenphosphate [cytosol]. iron (II) transport via ABC system, encoded by SMU88_RS04180. MetaNetX MNXR2211.
- ATP [cytosol] + Fe3+ [extracellular space] + Water [cytosol] → ADP [cytosol] + Fe3+ [cytosol] + proton [cytosol] + hydrogenphosphate [cytosol]. iron (III) transport via ABC system (EC 3.6.3.30), no gene assigned. MetaNetX MNXR2227.
- ATP [cytosol] + Ferrichrome [extracellular space] + Water [cytosol] → ADP [cytosol] + Ferrichrome [cytosol] + proton [cytosol] + hydrogenphosphate [cytosol]. Ferrichrome transport via ABC module, encoded by unknown genes and SMU88_RS08910 and unknown gene. MetaNetX MNXR2233.
- ATP [cytosol] + 2 Citrate [extracellular space] + Fe3+ [extracellular space] + Water [cytosol] → ADP [cytosol] + 2 Citrate [cytosol] + Fe3+ [cytosol] + proton [cytosol] + hydrogenphosphate [cytosol]. iron (III) dicitrate transport via ABC system, encoded by SMU88_RS08905. MetaNetX MNXR2236.
- Formate [extracellular space] ⇌ Formate [cytosol]. formate transport via diffusion, no gene assigned.
- D-Fructose [extracellular space] + Phosphoenolpyruvate [cytosol] → D-Fructose 1-phosphate [cytosol] + Pyruvate [cytosol]. D-fructose transport via PEP:Pyr PTS, encoded by SMU88_RS04455 and unknown gene and SMU88_RS00435 and SMU88_RS00435 and SMU88_RS00435. MetaNetX MNXR82881.
- D-Fructose [extracellular space] ⇌ D-Fructose [cytosol]. Transport of D-Fructose via Uniport, no gene assigned. MetaNetX MNXR99663.
- galactitol [extracellular space] + Phosphoenolpyruvate [cytosol] → Galactitol 1-phosphate [cytosol] + Pyruvate [cytosol]. Galactitol transport via PEP:Pyr PTS, encoded by unknown genes and SMU88_RS04455 and unknown gene. MetaNetX MNXR2532.
- ATP [cytosol] + D-Galactose [extracellular space] + Water [cytosol] → ADP [cytosol] + D-Galactose [cytosol] + proton [cytosol] + hydrogenphosphate [cytosol]. D-galactose transport via ABC system (EC 3.6.3.17), no gene assigned. MetaNetX MNXR50923.
- D-Glucosamine [extracellular space] + Phosphoenolpyruvate [cytosol] → D-Glucosamine 6-phosphate [cytosol] + Pyruvate [cytosol]. D-glucosamine transport via PEP:Pyr PTS, encoded by unknown gene and SMU88_RS04455. MetaNetX MNXR2545.
- ATP [cytosol] + gamma-butyrobetaine [extracellular space] + Water [cytosol] → ADP [cytosol] + gamma-butyrobetaine [cytosol] + proton [cytosol] + hydrogenphosphate [cytosol]. gbbtn[c] ABC transport, encoded by SMU88_RS04945 and SMU88_RS04940 and SMU88_RS04945. MetaNetX MNXR93926.
- ATP [cytosol] + D-glucose [extracellular space] + Water [cytosol] → ADP [cytosol] + D-glucose [cytosol] + proton [cytosol] + hydrogenphosphate [cytosol]. D-glucose transport via ABC system (EC 3.6.3.17), encoded by (SMU88_RS02835 and SMU88_RS02840 and SMU88_RS02845) or (SMU88_RS02825 or SMU88_RS06180). MetaNetX MNXR93922.
- D-glucose [extracellular space] + Phosphoenolpyruvate [cytosol] → D-Glucose 6-phosphate [cytosol] + Pyruvate [cytosol]. D-glucose transport via PEP:Pyr PTS, encoded by unknown genes and SMU88_RS04455) or (SMU88_RS06290 and SMU88_RS06290). MetaNetX MNXR93928.
- ATP [cytosol] + L-glutamine [extracellular space] + Water [cytosol] → ADP [cytosol] + L-glutamine [cytosol] + proton [cytosol] + hydrogenphosphate [cytosol]. L-glutamine transport via ABC system (EC 3.6.3.21), encoded by 857115.3.1178_25.peg. MetaNetX MNXR2704.
- L-glutamate [extracellular space] + proton [extracellular space] ⇌ L-glutamate [cytosol] + proton [cytosol]. L-glutamate transport via proton symport, reversible, no gene assigned. MetaNetX MNXR31615.
- ATP [cytosol] + Glycyl-L-asparagine [extracellular space] + Water [cytosol] → ADP [cytosol] + Glycyl-L-asparagine [cytosol] + proton [cytosol] + hydrogenphosphate [cytosol]. Glycyl-L-asparagine transport via ABC system, encoded by SMU88_RS01495 or SMU88_RS01505 or SMU88_RS01500 or SMU88_RS01515. MetaNetX MNXR66738.
- ATP [cytosol] + Glycyl-L-aspartate [extracellular space] + Water [cytosol] → ADP [cytosol] + Glycyl-L-aspartate [cytosol] + proton [cytosol] + hydrogenphosphate [cytosol]. Glycyl-L-aspartate transport via ABC system, encoded by SMU88_RS01495 or SMU88_RS01505 or SMU88_RS01500 or SMU88_RS01515. MetaNetX MNXR66732.
- ATP [cytosol] + glycine betaine [extracellular space] + Water [cytosol] → ADP [cytosol] + glycine betaine [cytosol] + proton [cytosol] + hydrogenphosphate [cytosol]. Glycine betaine transport via ABC system, encoded by (SMU88_RS04945 and SMU88_RS04945 and SMU88_RS04940) or (SMU88_RS04775 or SMU88_RS04300) or SMU88_RS04780 or SMU88_RS04940. MetaNetX MNXR2744.
- ATP [cytosol] + Gly-Cys [extracellular space] + Water [cytosol] → ADP [cytosol] + Gly-Cys [cytosol] + proton [cytosol] + hydrogenphosphate [cytosol]. Gly-Cys ABC transporter, encoded by SMU88_RS01495 or SMU88_RS01505 or SMU88_RS01500 or SMU88_RS01515. MetaNetX MNXR29608.
- ATP [cytosol] + Glycyl-L-glutamine [extracellular space] + Water [cytosol] → ADP [cytosol] + Glycyl-L-glutamine [cytosol] + proton [cytosol] + hydrogenphosphate [cytosol]. Glycyl-L-glutamine transport via ABC system, encoded by SMU88_RS01495 or SMU88_RS01505 or SMU88_RS01500 or SMU88_RS01515. MetaNetX MNXR66739.
- ATP [cytosol] + Glycyl-L-glutamate [extracellular space] + Water [cytosol] → ADP [cytosol] + Glycyl-L-glutamate [cytosol] + proton [cytosol] + hydrogenphosphate [cytosol]. Glycyl-L-glutamate transport via ABC system, encoded by SMU88_RS01495 or SMU88_RS01505 or SMU88_RS01500 or SMU88_RS01515. MetaNetX MNXR66729.
- Glycylleucine [extracellular space] + proton [extracellular space] → Glycylleucine [cytosol] + proton [cytosol]. Transport of Glycylleucine by the Apical Pept1 Amino Acid Transporters, encoded by SMU88_RS01495 or SMU88_RS01505 or SMU88_RS01500 or SMU88_RS01515. MetaNetX MNXR100350.
- ATP [cytosol] + Glycyl-L-methionine [extracellular space] + Water [cytosol] → ADP [cytosol] + Glycyl-L-methionine [cytosol] + proton [cytosol] + hydrogenphosphate [cytosol]. Glycyl-L-methionine transport via ABC system, encoded by SMU88_RS01495 or SMU88_RS01505 or SMU88_RS01500 or SMU88_RS01515. MetaNetX MNXR66730.
- ATP [cytosol] + Glycylphenylalanine [extracellular space] + Water [cytosol] → ADP [cytosol] + Glycylphenylalanine [cytosol] + proton [cytosol] + hydrogenphosphate [cytosol]. Glycyl-L-phenylalanine transport via ABC system, encoded by SMU88_RS01495 or SMU88_RS01505 or SMU88_RS01500 or SMU88_RS01515. MetaNetX MNXR29610.
- ATP [cytosol] + Glycylproline [extracellular space] + Water [cytosol] → ADP [cytosol] + Glycylproline [cytosol] + proton [cytosol] + hydrogenphosphate [cytosol]. Glycyl-L-proline transport via ABC system, encoded by SMU88_RS01495 or SMU88_RS01505 or SMU88_RS01500 or SMU88_RS01515. MetaNetX MNXR27780.
- ATP [cytosol] + Glycyl-L-tyrosine [extracellular space] + Water [cytosol] → ADP [cytosol] + Glycyl-L-tyrosine [cytosol] + proton [cytosol] + hydrogenphosphate [cytosol]. Glycyl-L-tyrosine transport via ABC system, encoded by SMU88_RS01495 or SMU88_RS01505 or SMU88_RS01500 or SMU88_RS01515. MetaNetX MNXR29611.
- Guanine [extracellular space] + proton [extracellular space] → Guanine [cytosol] + proton [cytosol]. guanine transport in via proton symport, no gene assigned.
- Water [extracellular space] ⇌ Water [cytosol]. H2O Transport via Diffusion, no gene assigned. MetaNetX MNXR98641.
- ATP [cytosol] + Water [cytosol] + Protoheme [extracellular space] → ADP [cytosol] + proton [cytosol] + Protoheme [cytosol] + hydrogenphosphate [cytosol]. Heme transport via ABC system (EC 3.6.3.41), no gene assigned. MetaNetX MNXR76153.
- ATP [cytosol] + Water [cytosol] + hexanesulfonate [extracellular space] → ADP [cytosol] + proton [cytosol] + hexanesulfonate [cytosol] + hydrogenphosphate [cytosol]. hexanesulfonate transport via ABC system, encoded by unknown genes and SMU88_RS04605. MetaNetX MNXR79916.
- ATP [cytosol] + Water [cytosol] + Hg2+ [cytosol] → ADP [cytosol] + proton [cytosol] + Hg2+ [extracellular space] + hydrogenphosphate [cytosol]. Mercury (Hg+2) ABC transporter, encoded by SMU88_RS06245. MetaNetX MNXR2956.
- L-histidine [cytosol] ⇌ L-histidine [extracellular space]. Transport of L-Histidine by Y+ Transporter, encoded by 857115.3.1303_16.peg.
- 4-Amino-5-hydroxymethyl-2-methylpyrimidine [extracellular space] + ATP [cytosol] + Water [cytosol] → 4-Amino-5-hydroxymethyl-2-methylpyrimidine [cytosol] + ADP [cytosol] + proton [cytosol] + hydrogenphosphate [cytosol]. Hydroxymethylpyrimidine transport via ABC, encoded by 857115.3.166.peg.
- ATP [cytosol] + Water [cytosol] + L-isoleucine [extracellular space] → ADP [cytosol] + proton [cytosol] + L-isoleucine [cytosol] + hydrogenphosphate [cytosol]. L-isoleucine transport via ABC system, encoded by 857115.3.1644_22.peg or 857115.3.1645_23.peg or 857115.3.1646_26.peg or 857115.3.1647_25.peg or 857115.3.1648_24.peg. MetaNetX MNXR3094.
- ATP [cytosol] + Water [cytosol] + Chicory inulin [extracellular space] → ADP [cytosol] + proton [cytosol] + Chicory inulin [cytosol] + hydrogenphosphate [cytosol]. Inulin import through ABC transport system, no gene assigned.
- ATP [cytosol] + Water [cytosol] + Isethionic acid [extracellular space] → ADP [cytosol] + proton [cytosol] + Isethionic acid [cytosol] + hydrogenphosphate [cytosol]. isethionate transport via ABC system, encoded by unknown genes and SMU88_RS04605. MetaNetX MNXR3136.
- Lactose [extracellular space] + Phosphoenolpyruvate [cytosol] → Lactose 6-phosphate [cytosol] + Pyruvate [cytosol]. Lactose transport via PEP:Pyr PTS (EC 2.8.3.1), encoded by SMU88_RS03120 or SMU88_RS03125 or SMU88_RS03120. MetaNetX MNXR3198.
- L-cysteate(1-) [extracellular space] + ATP [cytosol] + Water [cytosol] → L-cysteate(1-) [cytosol] + ADP [cytosol] + proton [cytosol] + hydrogenphosphate [cytosol]. L-cysteate transport via ABC system, encoded by SMU88_RS04605 and unknown genes. MetaNetX MNXR27800.
- ATP [cytosol] + Water [cytosol] + L-leucine [extracellular space] → ADP [cytosol] + proton [cytosol] + L-leucine [cytosol] + hydrogenphosphate [cytosol]. L-leucine transport via ABC system, encoded by 857115.3.1644_22.peg or 857115.3.1645_23.peg or 857115.3.1646_26.peg or 857115.3.1647_25.peg or 857115.3.1648_24.peg. MetaNetX MNXR3222.
- proton [extracellular space] + L-leucine [extracellular space] ⇌ proton [cytosol] + L-leucine [cytosol]. L-leucine reversible transport via proton symport, no gene assigned. MetaNetX MNXR3223.
- proton [extracellular space] + L-lysine [extracellular space] ⇌ proton [cytosol] + L-lysine [cytosol]. L-lysine reversible transport via proton symport, encoded by 857115.3.1579_28.peg. MetaNetX MNXR3355.
- proton [extracellular space] + L-lactate [extracellular space] ⇌ proton [cytosol] + L-lactate [cytosol]. L-Lactate Reversible Transport via Proton Symport, no gene assigned. MetaNetX MNXR101277.
- ATP [cytosol] + Water [cytosol] + Maltohexaose [extracellular space] → ADP [cytosol] + proton [cytosol] + Maltohexaose [cytosol] + hydrogenphosphate [cytosol]. maltohexaose transport via ABC system, encoded by SMU88_RS06170 or SMU88_RS06175 or SMU88_RS06165. MetaNetX MNXR55687.
- ATP [cytosol] + Water [cytosol] + maltotriose [extracellular space] → ADP [cytosol] + proton [cytosol] + maltotriose [cytosol] + hydrogenphosphate [cytosol]. Maltotriose transport via ABC system (EC 3.6.3), encoded by SMU88_RS06175 and SMU88_RS06165 and SMU88_RS06170 and unknown gene. MetaNetX MNXR55689.
- ATP [cytosol] + Water [cytosol] + Maltose [extracellular space] → ADP [cytosol] + proton [cytosol] + Maltose [cytosol] + hydrogenphosphate [cytosol]. maltose transport via ABC system (EC 3.6.3.19), encoded by (SMU88_RS02840 and SMU88_RS02845 and SMU88_RS02835) or (SMU88_RS02825 or SMU88_RS06180) or (SMU88_RS06165 and SMU88_RS06175 and SMU88_RS06170). MetaNetX MNXR3403.
- Maltose [extracellular space] + Phosphoenolpyruvate [cytosol] → Maltose 6-phosphate [cytosol] + Pyruvate [cytosol]. maltose transport via PEP:Pyr PTS, encoded by unknown gene and SMU88_RS06290 and SMU88_RS04455 and SMU88_RS06290. MetaNetX MNXR3404.
- ATP [cytosol] + Water [cytosol] + mannotriose (beta-1,4) [extracellular space] → ADP [cytosol] + proton [cytosol] + mannotriose (beta-1,4) [cytosol] + hydrogenphosphate [cytosol]. mannotriose transport via ABC transporter, no gene assigned.
- ATP [cytosol] + Water [cytosol] + D-Mannose [extracellular space] → ADP [cytosol] + proton [cytosol] + D-Mannose [cytosol] + hydrogenphosphate [cytosol]. mannose transport via ABC transporter, no gene assigned.
- D-Mannose [extracellular space] + Phosphoenolpyruvate [cytosol] → D-Mannose 6-phosphate [cytosol] + Pyruvate [cytosol]. D-mannose transport via PEP:Pyr PTS, encoded by SMU88_RS01725 or (SMU88_RS01715 and SMU88_RS01720 and SMU88_RS04455 and SMU88_RS01715 and unknown gene). MetaNetX MNXR3429.
- ATP [cytosol] + Water [cytosol] + Melibiose [extracellular space] → ADP [cytosol] + proton [cytosol] + Melibiose [cytosol] + hydrogenphosphate [cytosol]. melibiose transport via ABC system (import), no gene assigned.
- ATP [cytosol] + Water [cytosol] + L-methionyl-L-alanine [extracellular space] → ADP [cytosol] + proton [cytosol] + L-methionyl-L-alanine [cytosol] + hydrogenphosphate [cytosol]. L-methionyl-L-alanine transport via ABC system, encoded by SMU88_RS01495 or SMU88_RS01505 or SMU88_RS01500 or SMU88_RS01515. MetaNetX MNXR79907.
- ATP [cytosol] + Water [cytosol] + D-Methionine [extracellular space] → ADP [cytosol] + proton [cytosol] + D-Methionine [cytosol] + hydrogenphosphate [cytosol]. D-methionine transport via ABC system, encoded by SMU88_RS03365 and unknown gene and SMU88_RS03350. MetaNetX MNXR3489.
- ATP [cytosol] + Water [cytosol] + L-Methionine Sulfoxide [extracellular space] → ADP [cytosol] + proton [cytosol] + L-Methionine Sulfoxide [cytosol] + hydrogenphosphate [cytosol]. L-methionine S-oxide transport via ABC system, encoded by unknown gene and SMU88_RS03350 and SMU88_RS03365. MetaNetX MNXR3496.
- ATP [cytosol] + Water [cytosol] + L-methionine-R-sulfoxide [extracellular space] → ADP [cytosol] + proton [cytosol] + L-methionine-R-sulfoxide [cytosol] + hydrogenphosphate [cytosol]. L-methionine R-oxide transport via ABC system, encoded by unknown gene and SMU88_RS03350 and SMU88_RS03365. MetaNetX MNXR27805.
- ATP [cytosol] + Water [cytosol] + L-methionine [extracellular space] → ADP [cytosol] + proton [cytosol] + L-methionine [cytosol] + hydrogenphosphate [cytosol]. L-methionine transport via ABC system, encoded by 857115.3.1214_28.peg or 857115.3.1215_27.peg or 857115.3.1216_26.peg or 857115.3.1220_23.peg or 857115.3.1222_25.peg. MetaNetX MNXR3503.
- Menaquinone 7 [extracellular space] → Menaquinone 7 [cytosol]. Menaquinone secretion (menaquinone 7), no gene assigned. MetaNetX MNXR80882.
- D-Mannitol [extracellular space] + Phosphoenolpyruvate [cytosol] → D-Mannitol 1-phosphate [cytosol] + Pyruvate [cytosol]. mannitol transport via PEP:Pyr PTS, encoded by SMU88_RS07030 and SMU88_RS07040 and unknown gene and SMU88_RS04455 and SMU88_RS07030. MetaNetX MNXR38088.
- ATP [cytosol] + Water [cytosol] + Mn2+ [extracellular space] → ADP [cytosol] + proton [cytosol] + Mn2+ [cytosol] + hydrogenphosphate [cytosol]. manganese transport via ABC system (EC 3.6.3.35), encoded by SMU88_RS02600 and unknown gene and SMU88_RS02610 and SMU88_RS02605. MetaNetX MNXR19986.
- proton [extracellular space] + Mn2+ [extracellular space] → proton [cytosol] + Mn2+ [cytosol]. manganese transport in via proton symport, encoded by SMU88_RS07770. MetaNetX MNXR69476.
- ATP [cytosol] + Water [cytosol] + 3-(n-Morpholino)Propanesulfonic Acid [extracellular space] → ADP [cytosol] + proton [cytosol] + 3-(n-Morpholino)Propanesulfonic Acid [cytosol] + hydrogenphosphate [cytosol]. MOPS transport via ABC system, encoded by unknown genes and SMU88_RS04605. MetaNetX MNXR79918.
- ATP [cytosol] + Water [cytosol] + methanesulfonate [extracellular space] → ADP [cytosol] + proton [cytosol] + methanesulfonate [cytosol] + hydrogenphosphate [cytosol]. methanesulfonate transport via ABC system (periplasm), encoded by unknown genes and SMU88_RS04605. MetaNetX MNXR3635.
- ATP [cytosol] + Water [cytosol] + Nicotinate [extracellular space] → ADP [cytosol] + proton [cytosol] + Nicotinate [cytosol] + hydrogenphosphate [cytosol]. Nicotinic acid transport in via ABC transporter, encoded by 857115.3.1441.peg.
- proton [cytosol] + Nicotinamide [cytosol] ⇌ proton [extracellular space] + Nicotinamide [extracellular space]. Nicotinamide transport by proton symport reversible, no gene assigned. MetaNetX MNXR29121.
- Ammonium [extracellular space] ⇌ Ammonium [cytosol]. Transport of Ammonium ion (EC 3.2.1.18), no gene assigned. MetaNetX MNXR82602.
- NMN [extracellular space] → NMN [cytosol]. NMN permease, encoded by 857115.3.1188_8.peg. MetaNetX MNXR3830.
- O2 [extracellular space] → O2 [cytosol]. O2 transport in via diffusion, no gene assigned.
- ATP [cytosol] + Water [cytosol] + Lead [cytosol] → ADP [cytosol] + proton [cytosol] + Lead [extracellular space] + hydrogenphosphate [cytosol]. Lead (Pb+2) ABC transporter, encoded by SMU88_RS06245. MetaNetX MNXR94339.
- ATP [cytosol] + Water [cytosol] + hydrogenphosphate [extracellular space] → ADP [cytosol] + proton [cytosol] + 2 hydrogenphosphate [cytosol]. phosphate transport via ABC system (EC 3.6.3.27), encoded by SMU88_RS07245 and SMU88_RS07240 and (SMU88_RS07260 or SMU88_RS07255) and SMU88_RS07250. MetaNetX MNXR4293.
- ATP [cytosol] + Water [cytosol] + (R)-Pantothenate [extracellular space] → ADP [cytosol] + proton [cytosol] + hydrogenphosphate [cytosol] + (R)-Pantothenate [cytosol]. Pantothenate transport via ECF transporter, no gene assigned.
- ATP [cytosol] + Water [cytosol] + L-proline [extracellular space] → ADP [cytosol] + proton [cytosol] + hydrogenphosphate [cytosol] + L-proline [cytosol]. L-proline transport via ABC system, encoded by (SMU88_RS04300 or SMU88_RS04775) or SMU88_RS04780. MetaNetX MNXR4453.
- ATP [cytosol] + Water [cytosol] + Putrescine [extracellular space] → ADP [cytosol] + proton [cytosol] + hydrogenphosphate [cytosol] + Putrescine [cytosol]. Putrescine-ABC transport (EC 3.6.3.31), encoded by unknown gene and SMU88_RS08815 and unknown genes and SMU88_RS08825 and SMU88_RS08820 and SMU88_RS08810. MetaNetX MNXR29076.
- ATP [cytosol] + Water [cytosol] + Pyridoxamine [extracellular space] → ADP [cytosol] + proton [cytosol] + hydrogenphosphate [cytosol] + Pyridoxamine [cytosol]. Pyridoxamine transport via ECF transporter, no gene assigned.
- ATP [cytosol] + Water [cytosol] + Pyridoxine [extracellular space] → ADP [cytosol] + proton [cytosol] + hydrogenphosphate [cytosol] + Pyridoxine [cytosol]. Pyridoxine transport via ECF transporter, encoded by 857115.3.120_17.peg.
- ATP [cytosol] + Water [cytosol] + Ubiquinone-8 [extracellular space] → ADP [cytosol] + proton [cytosol] + hydrogenphosphate [cytosol] + Ubiquinone-8 [cytosol]. Ubiquinone-8 uptake via ABC transporter, no gene assigned.
- ATP [cytosol] + Water [cytosol] + Raffinose [extracellular space] → ADP [cytosol] + proton [cytosol] + hydrogenphosphate [cytosol] + Raffinose [cytosol]. raffinose transport via ABC system (import), no gene assigned.
- proton [extracellular space] + Riboflavin [extracellular space] ⇌ proton [cytosol] + Riboflavin [cytosol]. riboflavin transport in via proton symport reversible, encoded by SMU88_RS05190. MetaNetX MNXR4624.
- ATP [cytosol] + Water [cytosol] + Riboflavin [extracellular space] → ADP [cytosol] + proton [cytosol] + hydrogenphosphate [cytosol] + Riboflavin [cytosol]. Riboflavin Transport (ATP Dependent), encoded by 857115.3.844.peg. MetaNetX MNXR104031.
- Phosphoenolpyruvate [cytosol] + Salicin [extracellular space] → Pyruvate [cytosol] + Salicin 6-phosphate [cytosol]. salicin transport via PEP:Pyr PTS, encoded by unknown gene and SMU88_RS08835 and SMU88_RS04455 and SMU88_RS08835 and SMU88_RS08835. MetaNetX MNXR55898.
- Phosphoenolpyruvate [cytosol] + D-glucitol [extracellular space] → Pyruvate [cytosol] + D-Sorbitol 6-phosphate [cytosol]. D sorbitol transport via PEPPyr PTS, encoded by SMU88_RS01055 and SMU88_RS01045 and unknown gene and SMU88_RS01050 and SMU88_RS04455. MetaNetX MNXR4785.
- proton [extracellular space] + D-glucitol [extracellular space] ⇌ proton [cytosol] + D-glucitol [cytosol]. D sorbitol transport in via proton symport, no gene assigned. MetaNetX MNXR27818.
- proton [extracellular space] + L-serine [extracellular space] ⇌ proton [cytosol] + L-serine [cytosol]. L-serine reversible transport via proton symport, no gene assigned. MetaNetX MNXR104352.
- proton [extracellular space] + sulfate [extracellular space] ⇌ proton [cytosol] + sulfate [cytosol]. sulfate transport in via proton symport, no gene assigned. MetaNetX MNXR4870.
- ATP [cytosol] + Water [cytosol] + Spermidine [extracellular space] → ADP [cytosol] + proton [cytosol] + hydrogenphosphate [cytosol] + Spermidine [cytosol]. spermidine transport via ABC system (EC 3.6.3.31), encoded by unknown gene and SMU88_RS08815 and unknown genes and SMU88_RS08825 and SMU88_RS08820 and SMU88_RS08810. MetaNetX MNXR29075.
- ATP [cytosol] + Water [cytosol] + Stachyose [extracellular space] → ADP [cytosol] + proton [cytosol] + hydrogenphosphate [cytosol] + Stachyose [cytosol]. stachyose transport via ABC system (import), no gene assigned.
- proton [extracellular space] + Succinate [extracellular space] ⇌ proton [cytosol] + Succinate [cytosol]. succinate transport via proton symport, no gene assigned. MetaNetX MNXR4949.
- Phosphoenolpyruvate [cytosol] + Sucrose [extracellular space] → Pyruvate [cytosol] + Sucrose 6-phosphate [cytosol]. sucrose transport via PEP:Pyr PTS (EC 2.7.1.69), encoded by SMU88_RS04455 and SMU88_RS09025 and unknown gene and SMU88_RS09025. MetaNetX MNXR4963.
- ATP [cytosol] + Water [cytosol] + sulfoacetate [extracellular space] → ADP [cytosol] + proton [cytosol] + hydrogenphosphate [cytosol] + sulfoacetate [cytosol]. sulfoacetate transport via ABC system, encoded by SMU88_RS04605 and unknown genes. MetaNetX MNXR4964.
- ATP [cytosol] + Water [cytosol] + Taurine [extracellular space] → ADP [cytosol] + proton [cytosol] + hydrogenphosphate [cytosol] + Taurine [cytosol]. taurine transport via ABC system (EC 3.6.3.36), encoded by SMU88_RS04605 and unknown genes. MetaNetX MNXR4988.
- ATP [cytosol] + Water [cytosol] + Thiamin [extracellular space] → ADP [cytosol] + proton [cytosol] + hydrogenphosphate [cytosol] + Thiamin [cytosol]. thiamine transport via ABC system, encoded by 857115.3.1017.peg. MetaNetX MNXR5051.
- proton [extracellular space] + L-threonine [extracellular space] ⇌ proton [cytosol] + L-threonine [cytosol]. L-threonine reversible transport via proton symport, no gene assigned. MetaNetX MNXR5067.
- Phosphoenolpyruvate [cytosol] + Trehalose [extracellular space] → Pyruvate [cytosol] + alpha,alpha-Trehalose 6-phosphate [cytosol]. trehalose transport via PEP:Pyr PTS (EC 2.7.1.69), encoded by SMU88_RS04455 and SMU88_RS06320 and SMU88_RS06320 and unknown gene. MetaNetX MNXR5126.
- proton [extracellular space] + uracil [extracellular space] ⇌ proton [cytosol] + uracil [cytosol]. uracil transport in via proton symport reversible, encoded by SMU88_RS00595 or WP_002301196.1. MetaNetX MNXR5294.
- ATP [cytosol] + Water [cytosol] + L-valine [extracellular space] → ADP [cytosol] + proton [cytosol] + hydrogenphosphate [cytosol] + L-valine [cytosol]. L-valine transport via ABC system, encoded by 857115.3.1644_22.peg or 857115.3.1645_23.peg or 857115.3.1646_26.peg or 857115.3.1647_25.peg or 857115.3.1648_24.peg. MetaNetX MNXR5322.
- ATP [cytosol] + Water [cytosol] + xylitol [extracellular space] → ADP [cytosol] + proton [cytosol] + hydrogenphosphate [cytosol] + xylitol [cytosol]. D-xylitol transport via ABC system, no gene assigned.
- ATP [cytosol] + Water [cytosol] + Zinc [extracellular space] → ADP [cytosol] + proton [cytosol] + hydrogenphosphate [cytosol] + Zinc [cytosol]. zinc transport via ABC system (EC 3.6.3.5), encoded by (SMU88_RS07970 or SMU88_RS06880) and unknown gene and SMU88_RS07965. MetaNetX MNXR5385.
- Chloride [extracellular space] ⇌ Chloride [cytosol]. Major Facilitator(MFS) TCDB:2.A.1.14.6, encoded by SMU88_RS04475 or SMU88_RS04480. MetaNetX MNXR1218.
- 7-Aminoclonazepam [extracellular space] ⇌ 7-Aminoclonazepam [cytosol]. 7-Aminoclonazepam transport, reversible, hypothetical reaction, no gene assigned.
- 7-Amino Nitrozepam [extracellular space] ⇌ 7-Amino Nitrozepam [cytosol]. 7-Amino Nitrozepam transport, reversible, hypothetical reaction, no gene assigned.
- Chloramphenicol [extracellular space] ⇌ Chloramphenicol [cytosol]. Chloramphenicol transport, reversible, hypothetical reaction, no gene assigned.
- Clonazepam [extracellular space] ⇌ Clonazepam [cytosol]. Clonazepam transport, reversible, hypothetical reaction, no gene assigned.
- Nitrosochloramphenicol [extracellular space] ⇌ Nitrosochloramphenicol [cytosol]. Nitrosochloramphenicol transport, reversible, hypothetical reaction, no gene assigned.
- Nitrazepam, Benzalin, Neozepam [extracellular space] ⇌ Nitrazepam, Benzalin, Neozepam [cytosol]. Nitrazepam transport, reversible, hypothetical reaction, no gene assigned.
- ATP [cytosol] + Cu2+ [extracellular space] + Water [cytosol] → ADP [cytosol] + Cu2+ [cytosol] + proton [cytosol] + hydrogenphosphate [cytosol]. Copper transport via ABC system (EC 3.6.3.4), encoded by SMU88_RS06245 or SMU88_RS06860. MetaNetX MNXR19990.
- ATP [cytosol] + Cu2+ [cytosol] + Water [cytosol] → ADP [cytosol] + Cu2+ [extracellular space] + proton [cytosol] + hydrogenphosphate [cytosol]. Copper export via ATPase (EC 3.6.3, 3.6.3.4), encoded by SMU88_RS06860 or SMU88_RS06245. MetaNetX MNXR19990.
- ATP [cytosol] + Folate [cytosol] + Water [cytosol] → ADP [cytosol] + Folate [extracellular space] + proton [cytosol] + hydrogenphosphate [cytosol]. Folate Transport by ABCa11, encoded by 857115.3.1534_25.peg or 857115.3.790_27.peg.
- ATP [cytosol] + Folate [extracellular space] + Water [cytosol] → ADP [cytosol] + Folate [cytosol] + proton [cytosol] + hydrogenphosphate [cytosol]. Folate transport via ECF transporter, no gene assigned.
- potassium [extracellular space] ⇌ potassium [cytosol]. potassium transport via uniport reversible (facilitated diffusion), no gene assigned. MetaNetX MNXR3189.
- proton [extracellular space] + potassium [cytosol] → proton [cytosol] + potassium [extracellular space]. potassium proton antiporter irreversible, encoded by SMU88_RS05220 or (SMU88_RS06140 or SMU88_RS05215 or SMU88_RS06135).
- ATP [cytosol] + Water [cytosol] + magnesium [extracellular space] → ADP [cytosol] + proton [cytosol] + magnesium [cytosol] + hydrogenphosphate [cytosol]. magnesium transport via ABC system (EC 3.6.3.2), no gene assigned. MetaNetX MNXR3513.
- magnesium [cytosol] ⇌ magnesium [extracellular space]. magnesium transport in/out via permease (no H+), encoded by I6L88_RS00540 or SMU88_RS08975. MetaNetX MNXR3516.